Lactobacillus plantarum WCFS1 (ModelSEED/ProjectNotebooks): Lysine biosynthesis
Organism: Lactiplantibacillus plantarum WCFS1
9 reactions and 9 genes.
The model file names no subsystems; reactions are grouped by the subsystem or pathway that their identifiers have in BiGG, VMH, KEGG or MetaCyc, so a group may be only a fragment of its pathway.

- L-2-Amino-6-oxopimelate -> tetrahydrodipicolinate + H+ + H2O in the cytosol. rxn03012 (EC 3.5.99.-), spontaneous (no gene).
- NADP + tetrahydrodipicolinate <-> Dihydrodipicolinate + NADPH + H+ in the cytosol. 2,3,4,5-Tetrahydrodipicolinate:NADP+ oxidoreductase (EC 1.3.1.26), encoded by peg_1555.
- Acetyl-CoA + tetrahydrodipicolinate + H2O <-> CoA + L-2-Acetamido-6-oxopimelate in the cytosol. Acetyl-CoA:L-2,3,4,5-tetrahydrodipicolinate N2-acetyltransferase (EC 2.3.1.89), encoded by peg_1884.
- 2-Oxoglutarate + N-acetyl-LL-2,6-diaminopimelate <-> L-Glutamate + L-2-Acetamido-6-oxopimelate in the cytosol. Acetyl-L,L-diaminopimelate aminotransferase (EC 2.6.1.-), encoded by peg_2214 or peg_1067.
- H2O + N-acetyl-LL-2,6-diaminopimelate <-> Acetate + LL-2,6-Diaminopimelate in the cytosol. N6-Acetyl-LL-2,6-diaminoheptanedioate amidohydrolase (EC 3.5.1.47), encoded by peg_1883.
- LL-2,6-Diaminopimelate <-> meso-2,6-Diaminopimelate in the cytosol. LL-2,6-Diaminoheptanedioate 2-epimerase (EC 5.1.1.7), encoded by peg_1817.
- meso-2,6-Diaminopimelate + H+ -> CO2 + L-Lysine in the cytosol. meso-2,6-Diaminoheptanedioate carboxy-lyase (EC 4.1.1.20), encoded by peg_1426.
- ATP + meso-2,6-Diaminopimelate + UDP-N-acetylmuramoyl-L-alanyl-D-glutamate -> Phosphate + UDP-N-acetylmuramoyl-L-alanyl-D-gamma-glutamyl-meso-2-6-diaminopimelate + ADP + H+ in the cytosol. UDP-N-acetylmuramoyl-L-alanyl-D-glutamate:meso-2,6- (EC 6.3.2.13), encoded by peg_821.
- ATP + Ala-Ala + UDP-N-acetylmuramoyl-L-alanyl-D-gamma-glutamyl-meso-2-6-diaminopimelate -> Phosphate + ADP + H+ + UDP-N-acetylmuramoyl-L-alanyl-D-glutamyl-6-carboxy-L-lysyl-D-alanyl- D-alanine in the cytosol. UDP-N-acetylmuramoyl-L-alanyl-D-glutamyl-meso-2,6- (EC 6.3.2.10, 6.3.2.15), encoded by peg_432.